One subsystem of 895_or_mb1_mdr_rdr_dp_mb2_lib_bz_fix (JorgeAEP/JorgeEspejel_MasterThesis), a genome-scale metabolic model of an organism or community that the file does not name: 5 reactions and 9 genes.
The model file names no subsystems; reactions are grouped by the subsystem or pathway that their identifiers have in BiGG, VMH, KEGG or MetaCyc, so a group may be only a fragment of its pathway.

1. Nucleotide phosphatase
   Nicotinate D-ribonucleoside + Phosphate ⇌ Nicotinate + Alpha-D-Ribose 1-phosphate + H+  (cytosol)

2. Staphyloferrin A Mediated Iron Acquisition
   Iron (Fe3+) + Staphyloferrin A ⇌ Iron bound extracellular staphyloferrin A  (extracellular space)
   Genes: OKGECE_00779

3. Staphyloferrin B Mediated Iron Acquisition
   Iron (Fe3+) + Staphyloferrin B ⇌ Iron bound extracellular staphyloferrin B  (extracellular space)
   Genes: OKGECE_00779

4. Superoxide dismutase
   2 Superoxide anion + 2 H+ → Hydrogen peroxide + O2  (cytosol)
   Genes: OKGECE_01537

5. Hydrogen peroxide reductase (thioredoxin), EC 1.11.1.15, 1.11.1.16
   Hydrogen peroxide + Reduced thioredoxin → 2 H2O + Oxidized thioredoxin  (cytosol)
   Genes: OKGECE_01247 or OKGECE_01496 or OKGECE_02014 or OKGECE_02366 or OKGECE_03413 or (OKGECE_00384 and OKGECE_01247) or (OKGECE_00384 and OKGECE_01496) or (OKGECE_01247 and OKGECE_02014) or (OKGECE_01247 and OKGECE_02366) or (OKGECE_01496 and OKGECE_02366) or (OKGECE_02014 and OKGECE_03671)
   MetaNetX MNXR104815

Genes: OKGECE_00779, OKGECE_01537, OKGECE_01247, OKGECE_01496, OKGECE_02014, OKGECE_02366, OKGECE_03413, OKGECE_00384, OKGECE_03671

Subsystem: Cofactor and Prosthetic Group Metabolism